superpathway of 5-aminoimidazole ribonucleotide biosynthesis in Bifidobacterium catenulatum DSM 16992 = JCM 1194 = LMG 11043
Subsystem of Generated by homology with MetaCyc database (JunGeng/Microbiota-D3), a genome-scale metabolic model of Bifidobacterium catenulatum DSM 16992 = JCM 1194 = LMG 11043. It holds 4 reactions and 4 genes.

- 5-phospho-beta-D-ribosylamine + ATP + glycine => N1-(5-phospho-beta-D-ribosyl)glycinamide + ADP + H+ + phosphate in the system. phosphoribosylaminemdashglycine ligase;phosphoribosylglycinamidine synthetase;phosphoribosylglycinamide ligase (EC 6.3.4.13), encoded by purD [WP_003836421.1].
- N1-(5-phospho-beta-D-ribosyl)glycinamide + ATP + formate => N2-formyl-N1-(5-phospho-beta-D-ribosyl)glycinamide + ADP + H+ + phosphate in the system. phosphoribosylglycinamide formyltransferase, encoded by purT [WP_003836449.1].
- 2-(formamido)-N1-(5-phospho-beta-D-ribosyl)acetamidine + ATP => 5-amino-1-(5-phospho-beta-D-ribosyl)imidazole + ADP + H+ + phosphate in the system. phosphoribosylformylglycinamidine cyclo-ligase;phosphoribosylformylglycinamide cyclo-ligase;phosphoribosylaminoimidazole synthetase (EC 6.3.3.1), encoded by purM [WP_003836423.1].
- 5-phospho-beta-D-ribosylamine + L-glutamate + diphosphate <=> L-glutamine + 5-phospho-alpha-D-ribose 1-diphosphate + H2O in the system. amidophosphoribosyltransferase;phosphoribosylpyrophosphate amidotransferase (EC 2.4.2.14), encoded by purF [WP_033512641.1].